One subsystem of output (mishakula-group/BioEMMA_article), a genome-scale metabolic model of an organism or community that the file does not name: 4 reactions and 3 genes.

1. ATP:L-aspartate 4-phosphotransferase, EC 2.7.2.4
   ATP + L-Aspartate <=> ADP + 4-Phospho-L-aspartate  (cytosol)
   Genes: GJPNBCKF_02316 or GJPNBCKF_03241

2. L-Aspartate-4-semialdehyde:NADP+ oxidoreductase (phosphorylating), EC 1.2.1.11
   Phosphate + NADP + L-Aspartate4-semialdehyde <=> H+ + NADPH + 4-Phospho-L-aspartate  (cytosol)
   Genes: GJPNBCKF_01045

3. L-Homoserine:NAD+ oxidoreductase, EC 1.1.1.3
   H+ + NADH + L-Aspartate4-semialdehyde => NAD + L-Homoserine  (cytosol)
   Genes: GJPNBCKF_02316 or GJPNBCKF_03241

4. L-Homoserine:NADP+ oxidoreductase, EC 1.1.1.3
   H+ + NADPH + L-Aspartate4-semialdehyde => NADP + L-Homoserine  (cytosol)
   Genes: GJPNBCKF_02316 or GJPNBCKF_03241

Genes: GJPNBCKF_02316, GJPNBCKF_03241, GJPNBCKF_01045

Subsystem: L-homoserine biosynthesis